One subsystem of AGORA2 Escherichia coli P0305260 5, a genome-scale metabolic model of Escherichia coli P0305260 5, version 2.01: 12 reactions and 9 genes.

1. ATP phosphoribosyltransferase, EC 2.4.2.17
   ATP + 5-Phospho-alpha-D-ribose 1-diphosphate -> Diphosphate + 1-(5-Phosphoribosyl)-ATP  (cytosol)
   Genes: 1116194.3.2194_1.peg

2. phosphoribosyl-ATP pyrophosphatase, EC 3.6.1.31
   H2O + 1-(5-Phosphoribosyl)-ATP -> H+ + Diphosphate + 1-(5-Phosphoribosyl)-AMP  (cytosol)
   Genes: 1116194.3.2201_5_4.peg

3. phosphoribosyl-AMP cyclohydrolase, EC 3.5.4.19
   H2O + 1-(5-Phosphoribosyl)-AMP -> 1-(5-Phosphoribosyl)-5-[(5-phosphoribosylamino)methylideneamino]imidazole-4-carboxamide  (cytosol)
   Genes: 1116194.3.2201_5_4.peg

4. 1-(5-phosphoribosyl)-5-[(5-phosphoribosylamino)methylideneamino)imidazole-4-carboxamide isomerase, EC 5.3.1.16
   1-(5-Phosphoribosyl)-5-[(5-phosphoribosylamino)methylideneamino]imidazole-4-carboxamide <-> 5-[(5-phospho-1-deoxyribulos-1-ylamino)methylideneamino]-1-(5-phosphoribosyl)imidazole-4-carboxamide  (cytosol)
   Genes: 1116194.3.2199_6.peg

5. Imidazole-glycerol-3-phosphate synthase, EC 2.4.2.-
   L-glutamine + 5-[(5-phospho-1-deoxyribulos-1-ylamino)methylideneamino]-1-(5-phosphoribosyl)imidazole-4-carboxamide -> 5-Amino-1-(5-Phospho-D-ribosyl)imidazole-4-carboxamide + D-erythro-1-(Imidazol-4-yl)glycerol 3-phosphate + L-glutamate + H+  (cytosol)
   Genes: 1116194.3.2198_7.peg

6. imidazoleglycerol-phosphate dehydratase, EC 4.2.1.19
   D-erythro-1-(Imidazol-4-yl)glycerol 3-phosphate -> H2O + 3-(Imidazol-4-yl)-2-oxopropyl phosphate  (cytosol)
   Genes: 1116194.3.2197_11_8.peg

7. Histidinol-phosphate aminotransferase (EC 2.6.1.9)
   2-Oxoglutarate + L-Histidinol phosphate <-> L-glutamate + 3-(Imidazol-4-yl)-2-oxopropyl phosphate  (cytosol)
   Genes: 1116194.3.2196_9.peg

8. histidinol-phosphatase, EC 3.1.3.15
   H2O + L-Histidinol phosphate -> L-Histidinol + phosphate  (cytosol)
   Genes: 1116194.3.2197_11_8.peg

9. histidinol dehydrogenase, EC 1.1.1.23
   H2O + L-Histidinol + 2 NAD+ -> 3 H+ + L-histidine + 2 NADH  (cytosol)
   Genes: 1116194.3.2195_15.peg

10. L-histidinol:NAD+ oxidoreductase
   L-Histidinol + NAD+ <-> H+ + L-Histidinal + NADH  (cytosol)
   Genes: ECP03052605_RS11250

11. L-histidinal:NAD+ oxidoreductase
   H2O + L-Histidinal + NAD+ -> 2 H+ + L-histidine + NADH  (cytosol)
   Genes: ECP03052605_RS11250

12. iad[c] amidohydrolase, EC 3.5.1.4
   H2O + Indole-3-acetamide -> indole-3-acetate + Ammonium  (cytosol)
   Genes: ECP03052605_RS01195

Subsystem: Histidine metabolism